Arnold2014_WT_cold_Loopless_tpt1 (HAHerrmann/FluxSamplingCol0Fum2): IMP synthesis
Organism: Arabidopsis thaliana
10 reactions and 12 genes.

1. ATase_h, EC 2.4.2.14
   H2O, water + 5-Phosphoribosyl 1-pyrophosphate + Glutamine → Glutamate + 5-Phospho-beta-D-ribosylamine + Diphosphate, Pyrophosphate + H+, proton  (chloroplast)
   Genes: ASE1 or ASE2 or ASE3

2. Adenylo-SCA lyase, EC 4.3.2.2
   1-(5-Phosphoribosyl)-4-(N-succino-carboxamide)-5-aminoimidazole + H+, proton → Fumarate + 5-Amino-1-(5-Phospho-D-ribosyl)imidazole-4-carboxamide  (chloroplast)
   Genes: AT4G18440 or AT1G36280 Closed in the default model.

3. AICAR formyltransferase, EC 2.1.2.3
   5-Amino-1-(5-Phospho-D-ribosyl)imidazole-4-carboxamide + 10-Formyltetrahydrofolate → 5,6,7,8-Tetrahydrofolate + 5-phosphoribosyl-5-formamido-4-imidazole carboxamide + 2 H+, proton  (chloroplast)
   Genes: AT2G35040 Closed in the default model.

4. IMP cyclohydrolase, EC 3.5.4.10
   5-phosphoribosyl-5-formamido-4-imidazole carboxamide → Inosine 5-phosphate + H2O, water  (chloroplast)
   Genes: AT2G35040 Closed in the default model.

5. FGAM synthase, EC 6.3.5.3
   H2O, water + Glutamine + ATP + 5-Phospho-D-ribosyl-N-formylglycineamide → Glutamate + 2 H+, proton + ADP + Orthophosphate + 5-Phospho-D-ribosyl-N-formylglycineamidine  (chloroplast)
   Genes: PUR4 Closed in the default model.

6. FGAM cyclo-ligase, EC 6.3.3.1
   ATP + 5-Phospho-D-ribosyl-N-formylglycineamidine → H+, proton + ADP + Orthophosphate + 5-Aminoimidazole ribonucleotide  (chloroplast)
   Genes: PUR5 Closed in the default model.

7. AIR carboxylase, EC 4.1.1.21
   CO2, carbon dioxide + 5-Aminoimidazole ribonucleotide → 4-Carboxyaminoimidazole ribonucleotide + H+, proton  (chloroplast)
   Genes: AT2G37690 Closed in the default model.

8. SAICAR synthase, EC 6.3.2.6
   4-Carboxyaminoimidazole ribonucleotide + ATP + Aspartate → 1-(5-Phosphoribosyl)-4-(N-succino-carboxamide)-5-aminoimidazole + H+, proton + ADP + Orthophosphate  (chloroplast)
   Genes: PUR7 Closed in the default model.

9. PRA-Gly ligase, EC 6.3.4.13
   5-Phospho-beta-D-ribosylamine + ATP + Glycine → 5-Phospho-D-ribosylglycineamide + ADP + Orthophosphate + H+, proton  (chloroplast)
   Genes: PUR2

10. GAR formyltransferase, EC 2.1.2.2
   5-Phospho-D-ribosylglycineamide + 10-Formyltetrahydrofolate → 5-Phospho-D-ribosyl-N-formylglycineamide + 2 H+, proton + 5,6,7,8-Tetrahydrofolate  (chloroplast)
   Genes: AT1G31220

Genes: ASE1, ASE2, ASE3, PUR2, AT1G31220, PUR4, PUR5, AT2G37690, PUR7, AT4G18440, AT1G36280, AT2G35040